A KEGG organism pathway
Organism: Variovorax sp. 38R (Prokaryotes > Bacteria > Betaproteobacteria > Variovorax)
Genes are placed on KEGG's reference pathway by orthology. The organism may not use every step.
Only part of this genome's gene assignments is listed here.

Reaction sequence 1
1) L-Serine <=> O-Acetyl-L-serine. L-Serine + Acetyl-CoA <=> O-Acetyl-L-serine + CoA (R00586, EC 2.3.1.30). Catalysed by serine O-acetyltransferase: cysE (IG196_20350).
2) O-Acetyl-L-serine + Hydrogen sulfide => L-Cysteine. O-Acetyl-L-serine + Hydrogen sulfide <=> L-Cysteine + Acetate (R00897, EC 2.5.1.47). Catalysed by cysteine synthase: cysK (IG196_02715).

Further reactions
5'-Methylthioadenosine => S-Methyl-5-thio-D-ribose 1-phosphate. 5'-Methylthioadenosine + Orthophosphate <=> Adenine + S-Methyl-5-thio-D-ribose 1-phosphate (R01402, EC 2.4.2.28). Catalysed by purine-nucleoside/S-methyl-5'-thioadenosine phosphorylase / adenosine deaminase: pgeF (IG196_18615).
4-Phospho-L-aspartate => L-Aspartate 4-semialdehyde. L-Aspartate 4-semialdehyde + Orthophosphate + NADP+ <=> 4-Phospho-L-aspartate + NADPH + H+ (R02291, EC 1.2.1.11). Catalysed by aspartate-semialdehyde dehydrogenase: asd (IG196_06290).
L-Homoserine <=> O-Succinyl-L-homoserine. Succinyl-CoA + L-Homoserine <=> CoA + O-Succinyl-L-homoserine (R01777, EC 2.3.1.46). Catalysed by homoserine O-acetyltransferase/O-succinyltransferase: IG196_23175.
L-Homocysteine => L-Methionine. 5-Methyltetrahydropteroyltri-L-glutamate + L-Homocysteine <=> Tetrahydropteroyltri-L-glutamate + L-Methionine (R04405, EC 2.1.1.14). Catalysed by 5-methyltetrahydropteroyltriglutamate--homocysteine methyltransferase: metE (IG196_11795).
L-Homoserine => O-Acetyl-L-homoserine. Acetyl-CoA + L-Homoserine <=> CoA + O-Acetyl-L-homoserine (R01776, EC 2.3.1.31). Catalysed by homoserine O-acetyltransferase/O-succinyltransferase: IG196_23175.
O-Phospho-L-serine <=> 3-Phosphonooxypyruvate. O-Phospho-L-serine + 2-Oxoglutarate <=> 3-Phosphonooxypyruvate + L-Glutamate (R04173, EC 2.6.1.52). Catalysed by phosphoserine aminotransferase: serC (IG196_07915).
O-Phospho-L-serine => L-Cysteine. O-Phospho-L-serine + Hydrogen sulfide <=> L-Cysteine + Orthophosphate (R07274, EC 2.5.1.47). Catalysed by cysteine synthase: cysK.
1-Aminocyclopropane-1-carboxylate => 2-Oxobutanoate. 1-Aminocyclopropane-1-carboxylate + H2O <=> 2-Oxobutanoate + Ammonia (R00997, EC 3.5.99.7). Catalysed by 1-aminocyclopropane-1-carboxylate deaminase: IG196_29645.
O-Acetyl-L-serine => S-Sulfo-L-cysteine. O-Acetyl-L-serine + Thiosulfate <=> S-Sulfo-L-cysteine + Acetate (R03132, EC 2.5.1.144). Catalysed by S-sulfo-L-cysteine synthase (O-acetyl-L-serine-dependent): cysM (IG196_05445).

This pathway is Cysteine and methionine metabolism - Variovorax sp. 38R.
KEGG pathway vav00270
Class: Metabolism > Amino acid metabolism

Modules complete in this genome
Cysteine biosynthesis, serine => cysteine (M00021)
